Pathway: Metabolic pathways - Bipolaris zeicola (part 6 of 10)
KEGG pathway bze01100
Organism: Bipolaris zeicola (Eukaryotes > Fungi > Ascomycetes > Dothideomycetes)
Projected from a reference pathway through KEGG orthologs, so not all of it need apply to this organism.

## Further reactions
Glutaryl-CoA <=> Crotonoyl-CoA. Glutaryl-CoA + Electron-transferring flavoprotein <=> Crotonoyl-CoA + Reduced electron-transferring flavoprotein + CO2 (R02488, EC 1.3.8.6). Catalysed by glutaryl-CoA dehydrogenase: COCCADRAFT_1205.
D-Glycerate <=> 2-Phospho-D-glycerate. D-Glycerate + ATP <=> 2-Phospho-D-glycerate + ADP (R08572, EC 2.7.1.165). Catalysed by glycerate 2-kinase: COCCADRAFT_36302.
Malonyl-[acp] methyl ester <=> 3-Ketoglutaryl-[acp] methyl ester. Malonyl-[acp] methyl ester + Malonyl-[acyl-carrier protein] <=> 3-Ketoglutaryl-[acp] methyl ester + CO2 + Acyl-carrier protein (R10115, EC 2.3.1.179). Catalysed by 3-oxoacyl-[acyl-carrier-protein] synthase II: COCCADRAFT_34758.
3-Ketoglutaryl-[acp] methyl ester <=> 3-Hydroxyglutaryl-[acp] methyl ester. 3-Ketoglutaryl-[acp] methyl ester + NADPH + H+ <=> 3-Hydroxyglutaryl-[acp] methyl ester + NADP+ (R10116, EC 1.1.1.100). Catalysed by 3-oxoacyl-[acyl-carrier protein] reductase: COCCADRAFT_37913, COCCADRAFT_86473.
Glutaryl-[acp] methyl ester <=> 3-Ketopimeloyl-[acp] methyl ester. Glutaryl-[acp] methyl ester + Malonyl-[acyl-carrier protein] <=> 3-Ketopimeloyl-[acp] methyl ester + CO2 + Acyl-carrier protein (R10119, EC 2.3.1.179). Catalysed by 3-oxoacyl-[acyl-carrier-protein] synthase II: COCCADRAFT_34758.
3-Ketopimeloyl-[acp] methyl ester <=> 3-Hydroxypimeloyl-[acp] methyl ester. 3-Ketopimeloyl-[acp] methyl ester + NADPH + H+ <=> 3-Hydroxypimeloyl-[acp] methyl ester + NADP+ (R10120, EC 1.1.1.100). Catalysed by 3-oxoacyl-[acyl-carrier protein] reductase: COCCADRAFT_37913, COCCADRAFT_86473.
4-Hydroxy-3-polyprenylbenzoate <=> 2-Polyprenylphenol. 2-Polyprenylphenol + CO2 <=> 4-Hydroxy-3-polyprenylbenzoate (R04985, EC 4.1.1.98). Catalysed by flavin prenyltransferase: COCCADRAFT_108287.
L-Aspartate 4-semialdehyde <=> (2S,4S)-4-Hydroxy-2,3,4,5-tetrahydrodipicolinate. L-Aspartate 4-semialdehyde + Pyruvate <=> (2S,4S)-4-Hydroxy-2,3,4,5-tetrahydrodipicolinate + H2O (R10147, EC 4.3.3.7). Catalysed by 4-hydroxy-tetrahydrodipicolinate synthase: COCCADRAFT_108986.
D-Glucuronate <=> L-Gulonate. L-Gulonate + NADP+ <=> D-Glucuronate + NADPH + H+ (R01481, EC 1.1.1.2). Catalysed by alcohol dehydrogenase (NADP+): COCCADRAFT_109624, COCCADRAFT_35593, COCCADRAFT_38692, COCCADRAFT_83099.
L-Xylulose <=> Xylitol. Xylitol + NADP+ <=> L-Xylulose + NADPH + H+ (R01904, EC 1.1.1.10). Catalysed by L-xylulose reductase: COCCADRAFT_24275, COCCADRAFT_92331.
Xylitol <=> D-Xylulose. Xylitol + NAD+ <=> D-Xylulose + NADH + H+ (R01896, EC 1.1.1.14, 1.1.1.9). Catalysed by L-iditol 2-dehydrogenase: COCCADRAFT_33493, COCCADRAFT_89642; D-xylulose reductase: COCCADRAFT_104857, COCCADRAFT_38991.
D-Xylulose <=> D-Xylulose 5-phosphate. ATP + D-Xylulose <=> ADP + D-Xylulose 5-phosphate (R01639, EC 2.7.1.17). Catalysed by xylulokinase: COCCADRAFT_96817.
(GlcA)1 (GlcNAc)1 (S)1 <=> (GlcA)1 (GlcNAc)1. G09660 + H2O <=> G02632 + Sulfate (R07819, EC 3.1.6.14). Catalysed by N-acetylglucosamine-6-sulfatase: COCCADRAFT_107495.
5-Carboxy-2-pentenoyl-CoA <=> (3S)-3-Hydroxyadipyl-CoA. 5-Carboxy-2-pentenoyl-CoA + H2O <=> (3S)-3-Hydroxyadipyl-CoA (R06942, EC 4.2.1.17). Catalysed by enoyl-CoA hydratase: COCCADRAFT_84625.
(3S)-3-Hydroxyadipyl-CoA <=> 3-Oxoadipyl-CoA. (3S)-3-Hydroxyadipyl-CoA + NAD+ <=> 3-Oxoadipyl-CoA + NADH + H+ (R06941, EC 1.1.1.157). Catalysed by 3-hydroxybutyryl-CoA dehydrogenase: COCCADRAFT_35320.
Oxaloacetate + Propanoyl-CoA <=> 2-Methylcitrate. 2-Methylcitrate + CoA <=> Propanoyl-CoA + Oxaloacetate + H2O (R00931, EC 2.3.3.5). Catalysed by 2-methylcitrate synthase: COCCADRAFT_31974.
2-Methylcitrate <=> (Z)-But-2-ene-1,2,3-tricarboxylate. 2-Methylcitrate <=> (Z)-But-2-ene-1,2,3-tricarboxylate + H2O (R04424, EC 4.2.1.79). Catalysed by 2-methylcitrate dehydratase: COCCADRAFT_39676, COCCADRAFT_90234.
(2S,3R)-3-Hydroxybutane-1,2,3-tricarboxylate <=> Succinate. (2S,3R)-3-Hydroxybutane-1,2,3-tricarboxylate <=> Pyruvate + Succinate (R00409, EC 4.1.3.30). Catalysed by isocitrate/methylisocitrate lyase: COCCADRAFT_109038, COCCADRAFT_349.
D-Fructose 6-phosphate <=> D-Mannose 6-phosphate. D-Mannose 6-phosphate <=> D-Fructose 6-phosphate (R00772, EC 5.3.1.8). Catalysed by mannose-6-phosphate isomerase: COCCADRAFT_2936, COCCADRAFT_3239.
Oxaloacetate <=> L-Aspartate. L-Aspartate + 2-Oxoglutarate <=> Oxaloacetate + L-Glutamate (R00355, EC 2.6.1.1). Catalysed by aspartate aminotransferase, cytoplasmic: COCCADRAFT_34438; aspartate aminotransferase, mitochondrial: COCCADRAFT_89620.
Pyruvate <=> L-Alanine. L-Alanine + 2-Oxoglutarate <=> Pyruvate + L-Glutamate (R00258, EC 2.6.1.2). Catalysed by alanine transaminase: COCCADRAFT_9249.
Glycine <=> 5-Aminolevulinate. Succinyl-CoA + Glycine <=> 5-Aminolevulinate + CoA + CO2 (R00830, EC 2.3.1.37). Catalysed by 5-aminolevulinate synthase: COCCADRAFT_29610.
N-Acetyl-L-citrulline <=> L-Citrulline. N-Acetyl-L-citrulline + H2O <=> Acetate + L-Citrulline (R09107, EC 3.5.1.16). Catalysed by acetylornithine deacetylase: COCCADRAFT_2187, COCCADRAFT_23225.
Acetate <=> Acetyl phosphate. ATP + Acetate <=> ADP + Acetyl phosphate (R00315, EC 2.7.2.1). Catalysed by acetate kinase: COCCADRAFT_6206.
Acetate <=> Acetyl-CoA. ATP + Acetate + CoA <=> AMP + Diphosphate + Acetyl-CoA (R00235, EC 6.2.1.1). Catalysed by acetyl-CoA synthetase: COCCADRAFT_342, COCCADRAFT_4107.
L-Gulonate <=> L-Gulono-1,4-lactone. L-Gulono-1,4-lactone + H2O <=> L-Gulonate (R02933, EC 3.1.1.17). Catalysed by gluconolactonase: COCCADRAFT_109740, COCCADRAFT_1851, COCCADRAFT_39274.
2-Amino-3-carboxymuconate semialdehyde <=> 2-Aminomuconate semialdehyde. 2-Amino-3-carboxymuconate semialdehyde <=> 2-Aminomuconate semialdehyde + CO2 (R04323, EC 4.1.1.45). Catalysed by aminocarboxymuconate-semialdehyde decarboxylase: COCCADRAFT_39355.
2-Oxo-3-hydroxy-4-phosphobutanoate <=> O-Phospho-4-hydroxy-L-threonine. O-Phospho-4-hydroxy-L-threonine + 2-Oxoglutarate <=> 2-Oxo-3-hydroxy-4-phosphobutanoate + L-Glutamate (R05085, EC 2.6.1.52). Catalysed by phosphoserine aminotransferase: COCCADRAFT_82977.
Pyridoxine phosphate <=> Pyridoxal phosphate. Pyridoxine phosphate + Oxygen <=> Hydrogen peroxide + Pyridoxal phosphate (R00278, EC 1.4.3.5). Catalysed by pyridoxamine 5'-phosphate oxidase: COCCADRAFT_1012, COCCADRAFT_30850.
D-Galactonate <=> 2-Dehydro-3-deoxy-D-galactonate. D-Galactonate <=> 2-Dehydro-3-deoxy-D-galactonate + H2O (R03033, EC 4.2.1.6). Catalysed by galactonate dehydratase: COCCADRAFT_88273.
L-Tryptophan <=> Tryptamine. L-Tryptophan <=> Tryptamine + CO2 (R00685, EC 4.1.1.105, 4.1.1.28). Catalysed by aromatic-L-amino-acid/L-tryptophan decarboxylase: COCCADRAFT_103948.
2-trans,6-trans-Farnesal <=> Farnesoic acid. 2-trans,6-trans-Farnesal + NAD+ + H2O <=> Farnesoic acid + NADH + H+ (R08146, EC 1.2.1.3). Catalysed by aldehyde dehydrogenase (NAD+): COCCADRAFT_103662, COCCADRAFT_104402, COCCADRAFT_106502, COCCADRAFT_112171, COCCADRAFT_2153, COCCADRAFT_40769, COCCADRAFT_41438, COCCADRAFT_6211, COCCADRAFT_7575, COCCADRAFT_91077.
5,6-Dihydrouracil <=> 3-Ureidopropionate. 5,6-Dihydrouracil + H2O <=> 3-Ureidopropionate (R02269, EC 3.5.2.2). Catalysed by dihydropyrimidinase: COCCADRAFT_30631, COCCADRAFT_32384.
(R)-5,6-Dihydrothymine <=> (R)-3-Ureidoisobutyrate. (R)-5,6-Dihydrothymine + H2O <=> (R)-3-Ureidoisobutyrate (R03055, EC 3.5.2.2). Catalysed by dihydropyrimidinase: COCCADRAFT_30631, COCCADRAFT_32384.
L-Threonine <=> 2-Oxobutanoate. L-Threonine <=> 2-Oxobutanoate + Ammonia (R00996, EC 4.3.1.19). Catalysed by threonine dehydratase: COCCADRAFT_21859, COCCADRAFT_36499; L-serine/L-threonine ammonia-lyase: COCCADRAFT_32296.
L-Cystathionine <=> L-Cysteine. L-Cystathionine + H2O <=> L-Cysteine + Ammonia + 2-Oxobutanoate (R01001, EC 4.4.1.1). Catalysed by cystathionine gamma-lyase: COCCADRAFT_87704.
L-Tyrosine <=> Tyramine. L-Tyrosine <=> Tyramine + CO2 (R00736, EC 4.1.1.28). Catalysed by aromatic-L-amino-acid/L-tryptophan decarboxylase: COCCADRAFT_103948.
Ammonia <=> L-Glutamine. ATP + L-Glutamate + Ammonia <=> ADP + Orthophosphate + L-Glutamine (R00253, EC 6.3.1.2). Catalysed by glutamine synthetase: COCCADRAFT_107913, COCCADRAFT_30035.
(2R)-3-Sulfolactate <=> 3-Sulfopyruvate. (2R)-3-Sulfolactate + NAD+ <=> 3-Sulfopyruvate + NADH + H+ (R07136, EC 1.1.1.37). Catalysed by malate dehydrogenase: COCCADRAFT_105954, COCCADRAFT_99849.
O-Phospho-L-homoserine <=> L-Threonine. O-Phospho-L-homoserine + H2O <=> L-Threonine + Orthophosphate (R01466, EC 4.2.3.1). Catalysed by threonine synthase: COCCADRAFT_97575.
(GlcNAc)2 (Man)5 (Asn)1 => (GlcNAc)2 (Man)9 (Asn)1. GDP-D-mannose + G10694 <=> GDP + G01813 (R08599, EC 2.4.1.232). Catalysed by alpha 1,6-mannosyltransferase: COCCADRAFT_10069, COCCADRAFT_41957, COCCADRAFT_6319, COCCADRAFT_95570.
8-Amino-7-(carboxyamino)nonanoate <=> Dethiobiotin. 8-Amino-7-(carboxyamino)nonanoate + ATP <=> Dethiobiotin + ADP + Orthophosphate (R12934, EC 6.3.3.3). Catalysed by bifunctional dethiobiotin synthetase / spermidine---8-amino-7-oxononanoate transaminase: COCCADRAFT_97800.
N-Acetyl-alpha-D-galactosamine 1-phosphate <=> UDP-N-acetyl-D-galactosamine. UTP + N-Acetyl-alpha-D-galactosamine 1-phosphate <=> Diphosphate + UDP-N-acetyl-D-galactosamine (R10183, EC 2.7.7.83). Catalysed by UDP-N-acetylglucosamine/UDP-N-acetylgalactosamine diphosphorylase: COCCADRAFT_105205.
Lycopene <=> gamma-Carotene (R05341, EC 5.5.1.19). Catalysed by 15-cis-phytoene synthase / lycopene beta-cyclase: COCCADRAFT_96894.
Testosterone <=> Dihydrotestosterone. Dihydrotestosterone + NADP+ <=> Testosterone + NADPH + H+ (R02497, EC 1.3.1.22). Catalysed by 3-oxo-5-alpha-steroid 4-dehydrogenase 3 / polyprenol reductase: COCCADRAFT_3232.
1D-myo-Inositol 3-phosphate <=> myo-Inositol. 1D-myo-Inositol 3-phosphate + H2O <=> myo-Inositol + Orthophosphate (R01187, EC 3.1.3.25). Catalysed by myo-inositol-1(or 4)-monophosphatase: COCCADRAFT_33572, COCCADRAFT_83485, COCCADRAFT_85796.
5-Hydroxy-L-tryptophan <=> Serotonin. 5-Hydroxy-L-tryptophan <=> Serotonin + CO2 (R02701, EC 4.1.1.28). Catalysed by aromatic-L-amino-acid/L-tryptophan decarboxylase: COCCADRAFT_103948.
(S)-Malate <=> Pyruvate + CO2. (S)-Malate + NADP+ <=> Pyruvate + CO2 + NADPH + H+ (R00216, EC 1.1.1.40). Catalysed by malate dehydrogenase (oxaloacetate-decarboxylating)(NADP+): COCCADRAFT_28490.
D-erythro-3-Methylmalate <=> 2-Oxobutanoate. 2-Oxobutanoate + CO2 + NADH + H+ <=> D-erythro-3-Methylmalate + NAD+ (R00994, EC 1.1.1.85). Catalysed by 3-isopropylmalate dehydrogenase: COCCADRAFT_22719.
[Lipoyl-carrier protein E2]-N6-octanoyl-L-lysine <=> Enzyme N6-(dihydrolipoyl)lysine. [Lipoyl-carrier protein E2]-N6-octanoyl-L-lysine + [Fe-S] cluster scaffold protein carrying a [4Fe-4S]2+ cluster + 2 S-Adenosyl-L-methionine + 2 Reduced [2Fe-2S] ferredoxin + 8 H+ <=> Enzyme N6-(dihydrolipoyl)lysine + [Fe-S] cluster scaffold protein + 2 Hydrogen sulfide + 4 Fe2+ + 2 L-Methionine + 2 5'-Deoxyadenosine + 2 Oxidized [2Fe-2S] ferredoxin (R12423, EC 2.8.1.8). Catalysed by lipoyl synthase: COCCADRAFT_5259.
2,5-Dioxopentanoate <=> 2-Oxoglutarate. 2,5-Dioxopentanoate + NADP+ + H2O <=> 2-Oxoglutarate + NADPH + H+ (R00264, EC 1.2.1.3). Catalysed by aldehyde dehydrogenase (NAD+): COCCADRAFT_103662, COCCADRAFT_104402, COCCADRAFT_106502, COCCADRAFT_112171, COCCADRAFT_2153, COCCADRAFT_40769, COCCADRAFT_41438, COCCADRAFT_6211, COCCADRAFT_7575, COCCADRAFT_91077.
5-(2-Hydroxyethyl)-4-methylthiazole <=> 4-Methyl-5-(2-phosphooxyethyl)thiazole. ATP + 5-(2-Hydroxyethyl)-4-methylthiazole <=> ADP + 4-Methyl-5-(2-phosphooxyethyl)thiazole (R04448, EC 2.7.1.50). Catalysed by thiamine-phosphate diphosphorylase / hydroxyethylthiazole kinase: COCCADRAFT_6682.
4-Amino-5-hydroxymethyl-2-methylpyrimidine diphosphate + 4-Methyl-5-(2-phosphooxyethyl)thiazole <=> Thiamin monophosphate. 4-Amino-5-hydroxymethyl-2-methylpyrimidine diphosphate + 4-Methyl-5-(2-phosphooxyethyl)thiazole <=> Diphosphate + Thiamin monophosphate (R03223, EC 2.5.1.3). Catalysed by thiamine-phosphate diphosphorylase / hydroxyethylthiazole kinase: COCCADRAFT_6682.
gamma-Carotene <=> beta-Carotene (R03824, EC 5.5.1.19). Catalysed by 15-cis-phytoene synthase / lycopene beta-cyclase: COCCADRAFT_96894.
1D-myo-Inositol 1,3,4,6-tetrakisphosphate <=> 1D-myo-Inositol 1,3,4,5,6-pentakisphosphate. ATP + 1D-myo-Inositol 1,3,4,6-tetrakisphosphate <=> ADP + 1D-myo-Inositol 1,3,4,5,6-pentakisphosphate (R03478, EC 2.7.1.140). Catalysed by inositol-polyphosphate multikinase: COCCADRAFT_5957.
1D-myo-Inositol 1,3,4,5,6-pentakisphosphate <=> Phytic acid. Phytic acid + ADP <=> 1D-myo-Inositol 1,3,4,5,6-pentakisphosphate + ATP (R05202, EC 2.7.1.158). Catalysed by inositol-pentakisphosphate 2-kinase: COCCADRAFT_88429.
L-Arogenate <=> L-Phenylalanine. L-Arogenate <=> L-Phenylalanine + H2O + CO2 (R00691, EC 4.2.1.51). Catalysed by prephenate dehydratase: COCCADRAFT_83906.
L-Glutamate 5-semialdehyde <=> L-Glutamate. L-Glutamate 5-semialdehyde + NADP+ + H2O <=> L-Glutamate + NADPH + H+ (R13148, EC 1.2.1.88). Catalysed by 1-pyrroline-5-carboxylate dehydrogenase: COCCADRAFT_26668.
myo-Inositol <=> D-Glucuronate. myo-Inositol + Oxygen <=> D-Glucuronate + H2O (R01184, EC 1.13.99.1). Catalysed by inositol oxygenase: COCCADRAFT_89622.
O-Acetyl-L-serine + Hydrogen sulfide <=> L-Cysteine. O-Acetyl-L-serine + Hydrogen sulfide <=> L-Cysteine + Acetate (R00897, EC 2.5.1.47). Catalysed by cysteine synthase: COCCADRAFT_2041, COCCADRAFT_87726; O-acetylhomoserine/O-acetylserine sulfhydrylase: COCCADRAFT_36728.
N-Acylsphingosine <=> Glucosylceramide. UDP-glucose + N-Acylsphingosine <=> UDP + Glucosylceramide (R01497, EC 2.4.1.80). Catalysed by ceramide glucosyltransferase: COCCADRAFT_23351.
Betaine aldehyde <=> Betaine. Betaine aldehyde + NAD+ + H2O <=> Betaine + NADH + 2 H+ (R02565, EC 1.2.1.8). Catalysed by betaine-aldehyde dehydrogenase: COCCADRAFT_1309.
Betaine aldehyde <=> Betaine. Betaine aldehyde + NADP+ + H2O <=> Betaine + NADPH + 2 H+ (R02566, EC 1.2.1.8). Catalysed by betaine-aldehyde dehydrogenase: COCCADRAFT_1309.
UDP-alpha-D-galactose <=> UDP-alpha-D-galactofuranose (R00505, EC 5.4.99.9). Catalysed by UDP-galactopyranose mutase: COCCADRAFT_23132.
Hexadecanoic acid <=> Palmitoyl-CoA. ATP + Hexadecanoic acid + CoA <=> AMP + Palmitoyl-CoA + Diphosphate (R01280, EC 6.2.1.3). Catalysed by long-chain-fatty-acid---CoA ligase: COCCADRAFT_26231, COCCADRAFT_8512.
Ubiquinone + NADH + H+ => Ubiquinol + NAD+. Ubiquinone + NADH + H+ + 4 H+ <=> Ubiquinol + NAD+ + 4 H+ (R11945, EC 7.1.1.2). Catalysed by NADH-ubiquinone oxidoreductase chain 2: COCCADRAFT_113372; NADH-ubiquinone oxidoreductase chain 3: COCCADRAFT_46460; NADH-ubiquinone oxidoreductase chain 4: COCCADRAFT_112453; NADH-ubiquinone oxidoreductase chain 5: COCCADRAFT_111281; NADH dehydrogenase (ubiquinone) Fe-S protein 1: COCCADRAFT_26064; NADH dehydrogenase (ubiquinone) Fe-S protein 2: COCCADRAFT_5915; NADH dehydrogenase (ubiquinone) Fe-S protein 3: COCCADRAFT_6877; NADH dehydrogenase (ubiquinone) Fe-S protein 7: COCCADRAFT_38497, COCCADRAFT_40425; NADH dehydrogenase (ubiquinone) Fe-S protein 8: COCCADRAFT_104783; NADH dehydrogenase (ubiquinone) flavoprotein 1: COCCADRAFT_85391; NADH dehydrogenase (ubiquinone) flavoprotein 2: COCCADRAFT_104724.
Ubiquinone + Succinate <=> Ubiquinol + Fumarate (R13223, EC 1.3.5.1). Catalysed by succinate dehydrogenase (ubiquinone) flavoprotein subunit: COCCADRAFT_85691, COCCADRAFT_90293; succinate dehydrogenase (ubiquinone) iron-sulfur subunit: COCCADRAFT_87049.
D-Ribose 5-phosphate <=> 5-Phospho-alpha-D-ribose 1-diphosphate. ATP + D-Ribose 5-phosphate <=> AMP + 5-Phospho-alpha-D-ribose 1-diphosphate (R01049, EC 2.7.6.1). Catalysed by ribose-phosphate pyrophosphokinase: COCCADRAFT_109033, COCCADRAFT_3662, COCCADRAFT_388.
(Glc)3 (GlcNAc)2 (Man)9 (PP-Dol)1 + Protein asparagine <=> Dolichyl diphosphate + (Glc)3 (GlcNAc)2 (Man)9 (Asn)1. Protein asparagine + G00008 <=> Dolichyl diphosphate + G00009 (R05976, EC 2.4.99.18). Catalysed by dolichyl-diphosphooligosaccharide---protein glycosyltransferase subunit 4: COCCADRAFT_100167; dolichyl-diphosphooligosaccharide---protein glycosyltransferase: COCCADRAFT_7076; dolichyl-diphosphooligosaccharide---protein glycosyltransferase subunit 1 (ribophorin I): COCCADRAFT_85947; dolichyl-diphosphooligosaccharide---protein glycosyltransferase subunit 2 (ribophorin II): COCCADRAFT_28809; dolichyl-diphosphooligosaccharide---protein glycosyltransferase subunit DAD1/OST2: COCCADRAFT_104295; dolichyl-diphosphooligosaccharide---protein glycosyltransferase subunit 3/6: COCCADRAFT_103352; dolichyl-diphosphooligosaccharide---protein glycosyltransferase subunit DDOST/WBP1: COCCADRAFT_27549.
ADP + Orthophosphate <=> ATP + H2O. ATP + H2O <=> ADP + Orthophosphate (R00086, EC 3.6.1.5). Catalysed by Golgi apyrase: COCCADRAFT_8703.
D-Ribose 5-phosphate + D-Glyceraldehyde 3-phosphate + L-Glutamine <=> Pyridoxal phosphate. D-Ribose 5-phosphate + D-Glyceraldehyde 3-phosphate + L-Glutamine <=> Pyridoxal phosphate + L-Glutamate + 3 H2O + Orthophosphate (R10089, EC 4.3.3.6). Catalysed by pyridoxal 5'-phosphate synthase pdxS subunit: COCCADRAFT_32756; pyridoxal 5'-phosphate synthase pdxT subunit: COCCADRAFT_6181.
2-Oxoadipate <=> Glutaryl-CoA. 2-Oxoadipate + CoA + NAD+ <=> Glutaryl-CoA + CO2 + NADH + H+ (R01933, EC 1.2.1.-). Catalysed by 2-oxoglutarate dehydrogenase E2 component (dihydrolipoamide succinyltransferase): COCCADRAFT_7492.
3-Dehydroshikimate <=> 3,4-Dihydroxybenzoate. 3-Dehydroshikimate <=> 3,4-Dihydroxybenzoate + H2O (R01627, EC 4.2.1.118). Catalysed by 3-dehydroshikimate dehydratase: COCCADRAFT_1051.
Malonyl-[acyl-carrier protein] + Hexadecanoyl-[acp] <=> 3-Oxostearoyl-[acp]. Hexadecanoyl-[acp] + Malonyl-[acyl-carrier protein] <=> 3-Oxostearoyl-[acp] + Acyl-carrier protein + CO2 (R07762, EC 2.3.1.179, 2.3.1.199). Catalysed by 3-oxoacyl-[acyl-carrier-protein] synthase II: COCCADRAFT_34758; fatty acid elongase 3: COCCADRAFT_23380.
3-Oxostearoyl-[acp] <=> (3R)-3-Hydroxyoctadecanoyl-[acyl-carrier protein]. 3-Oxostearoyl-[acp] + NADPH + H+ <=> (3R)-3-Hydroxyoctadecanoyl-[acyl-carrier protein] + NADP+ (R07763, EC 1.1.1.100). Catalysed by 3-oxoacyl-[acyl-carrier protein] reductase: COCCADRAFT_37913, COCCADRAFT_86473.
Octanoic acid <=> [Lipoyl-carrier protein E2]-N6-octanoyl-L-lysine. ATP + Octanoic acid + Lipoyl-carrier protein E2 <=> [Lipoyl-carrier protein E2]-N6-octanoyl-L-lysine + AMP + Diphosphate (R12429, EC 6.3.1.20). Catalysed by lipoate---protein ligase: COCCADRAFT_89654.
Hexadecanoic acid <=> Palmitoyl-CoA. Palmitoyl-CoA + H2O <=> CoA + Hexadecanoic acid (R01274, EC 3.1.2.22). Catalysed by palmitoyl-protein thioesterase: COCCADRAFT_30136.
Palmitoyl-CoA + Retinol <=> CoA + Retinyl palmitate (R02367, EC 2.3.1.76). Catalysed by diacylglycerol O-acyltransferase 1: COCCADRAFT_101346.
Retinol <=> Retinal. Retinol + NAD+ <=> Retinal + NADH + H+ (R02124, EC 1.1.1.1). Catalysed by S-(hydroxymethyl)glutathione dehydrogenase / alcohol dehydrogenase: COCCADRAFT_5367; alcohol dehydrogenase, propanol-preferring: COCCADRAFT_30796, COCCADRAFT_32045, COCCADRAFT_35714, COCCADRAFT_40800, COCCADRAFT_89121, COCCADRAFT_89930.
Links Retinol and Retinyl ester. Acyl-CoA + Retinol <=> CoA + Retinyl ester (R02366, EC 2.3.1.76). Catalysed by diacylglycerol O-acyltransferase 1: COCCADRAFT_101346.
11-cis-Retinol <=> 11-cis-Retinyl palmitate. Palmitoyl-CoA + 11-cis-Retinol <=> CoA + 11-cis-Retinyl palmitate (R08381, EC 2.3.1.76). Catalysed by diacylglycerol O-acyltransferase 1: COCCADRAFT_101346.
CoA <=> Acyl-carrier protein. CoA + Apo-[acyl-carrier protein] <=> Adenosine 3',5'-bisphosphate + Acyl-carrier protein (R01625, EC 2.7.8.7, 2.7.8.-). Catalysed by holo-[acyl-carrier protein] synthase: COCCADRAFT_88989; 4'-phosphopantetheinyl transferase: COCCADRAFT_6182.
Hexadecanoyl-[acp] <=> Palmitoyl-CoA. Hexadecanoyl-[acp] + CoA <=> Palmitoyl-CoA + Acyl-carrier protein (R10700, EC 2.3.1.86). Catalysed by fatty acid synthase subunit beta, fungi type: COCCADRAFT_113337, COCCADRAFT_7010.
Malonyl-CoA <=> Very-long-chain 3-oxoacyl-CoA. Very-long-chain acyl-CoA + Malonyl-CoA <=> Very-long-chain 3-oxoacyl-CoA + CO2 + CoA (R10825, EC 2.3.1.199). Catalysed by fatty acid elongase 3: COCCADRAFT_23380.
Acetoacetyl-CoA <=> Acetoacetate. Succinyl-CoA + Acetoacetate <=> Succinate + Acetoacetyl-CoA (R00410, EC 2.8.3.5). Catalysed by 3-oxoacid CoA-transferase: COCCADRAFT_101797, COCCADRAFT_5732, COCCADRAFT_81386.
Acetoacetyl-CoA <=> Acetoacetate. ATP + Acetoacetate + CoA <=> AMP + Diphosphate + Acetoacetyl-CoA (R01357, EC 6.2.1.16). Catalysed by acetoacetyl-CoA synthetase: COCCADRAFT_103452, COCCADRAFT_2799, COCCADRAFT_35479.
Acetoacetyl-CoA <=> (S)-3-Hydroxybutanoyl-CoA. (S)-3-Hydroxybutanoyl-CoA + NADP+ <=> Acetoacetyl-CoA + NADPH + H+ (R01976, EC 1.1.1.157). Catalysed by 3-hydroxybutyryl-CoA dehydrogenase: COCCADRAFT_35320.
Episterol <=> 5,7,24(28)-Ergostatrienol. Episterol + 2 Ferrocytochrome b5 + Oxygen + 2 H+ <=> 5,7,24(28)-Ergostatrienol + 2 Ferricytochrome b5 + 2 H2O (R07505). Catalysed by Delta7-sterol 5-desaturase: COCCADRAFT_23737, COCCADRAFT_8476.
24-Methylenecholesterol <=> 24-epi-Campesterol. 24-Methylenecholesterol + NADPH + H+ <=> 24-epi-Campesterol + NADP+ (R11096, EC 1.3.1.-). Catalysed by Delta24-sterol reductase: COCCADRAFT_28676, COCCADRAFT_92064.
Carnosine <=> beta-Alanyl-N(pi)-methyl-L-histidine. S-Adenosyl-L-methionine + Carnosine <=> S-Adenosyl-L-homocysteine + beta-Alanyl-N(pi)-methyl-L-histidine (R02144, EC 2.1.1.22). Catalysed by carnosine N-methyltransferase: COCCADRAFT_41506.
3-Oxopropanoate <=> beta-Alanine. beta-Alanine + 2-Oxoglutarate <=> 3-Oxopropanoate + L-Glutamate (R00908, EC 2.6.1.19). Catalysed by 4-aminobutyrate aminotransferase: COCCADRAFT_23640; 4-aminobutyrate aminotransferase / (S)-3-amino-2-methylpropionate transaminase: COCCADRAFT_96017.
Methylmalonate <=> (R)-Methylmalonyl-CoA. Methylmalonate + CoA + ATP <=> (R)-Methylmalonyl-CoA + AMP + Diphosphate (R03383, EC 6.2.1.-). Catalysed by malonyl-CoA/methylmalonyl-CoA synthetase: COCCADRAFT_10116, COCCADRAFT_107739, COCCADRAFT_34691.
Propanoyl-CoA <=> 2-Methylacetoacetyl-CoA. Propanoyl-CoA + Acetyl-CoA <=> CoA + 2-Methylacetoacetyl-CoA (R00927, EC 2.3.1.16). Catalysed by acetyl-CoA acyltransferase 1: COCCADRAFT_100427, COCCADRAFT_22650, COCCADRAFT_33264, COCCADRAFT_6847.
Propanoyl-CoA <=> Enzyme N6-(S-propyldihydrolipoyl)lysine. Propanoyl-CoA + Enzyme N6-(dihydrolipoyl)lysine <=> CoA + Enzyme N6-(S-propyldihydrolipoyl)lysine (R10998, EC 2.3.1.168). Catalysed by 2-oxoisovalerate dehydrogenase E2 component (dihydrolipoyl transacylase): COCCADRAFT_1501.
L-Glutamate <=> L-Glutamine. L-Glutamine + H2O <=> L-Glutamate + Ammonia (R00256, EC 6.3.5.5). Catalysed by carbamoyl-phosphate synthase large subunit: COCCADRAFT_27095; carbamoyl-phosphate synthase / aspartate carbamoyltransferase: COCCADRAFT_8075.
2-Oxoglutaramate <=> 2-Oxoglutarate. 2-Oxoglutaramate + H2O <=> 2-Oxoglutarate + Ammonia (R00269, EC 3.5.1.3). Catalysed by omega-amidase: COCCADRAFT_102928.
2-Oxoglutarate <=> L-Glutamate. 2 L-Glutamate + NAD+ <=> L-Glutamine + 2-Oxoglutarate + NADH + H+ (R00093, EC 1.4.1.14). Catalysed by glutamate synthase (NADH): COCCADRAFT_4567.
L-Glutamate <=> (S)-1-Pyrroline-5-carboxylate. (S)-1-Pyrroline-5-carboxylate + NAD+ + 2 H2O <=> L-Glutamate + NADH + H+ (R00707, EC 1.2.1.88). Catalysed by 1-pyrroline-5-carboxylate dehydrogenase: COCCADRAFT_26668.
2-Oxoglutarate <=> L-Glutamate. L-Glutamate + NAD+ + H2O <=> 2-Oxoglutarate + Ammonia + NADH + H+ (R00243, EC 1.4.1.2). Catalysed by glutamate dehydrogenase: COCCADRAFT_1864.
Glycine + 2-Oxoglutarate <=> Glyoxylate + L-Glutamate. Glycine + H2O + Oxygen <=> Glyoxylate + Ammonia + Hydrogen peroxide (R00366, EC 1.4.3.3). Catalysed by D-amino-acid oxidase: COCCADRAFT_107125, COCCADRAFT_110196, COCCADRAFT_22330, COCCADRAFT_39756.
Glyoxylate <=> Glycolate. Glycolate + NADP+ <=> Glyoxylate + NADPH + H+ (R00465, EC 1.1.1.79). Catalysed by glyoxylate/hydroxypyruvate reductase: COCCADRAFT_25964.
Glyoxylate <=> (4R)-4-Hydroxy-2-oxoglutarate. (4R)-4-Hydroxy-2-oxoglutarate <=> Pyruvate + Glyoxylate (R00471, EC 4.1.3.16). Catalysed by 4-hydroxy-2-oxoglutarate aldolase: COCCADRAFT_109610, COCCADRAFT_37284, COCCADRAFT_9535.
(4R)-4-Hydroxy-2-oxoglutarate <=> L-erythro-4-Hydroxyglutamate. L-erythro-4-Hydroxyglutamate + 2-Oxoglutarate <=> (4R)-4-Hydroxy-2-oxoglutarate + L-Glutamate (R05052, EC 2.6.1.1). Catalysed by aspartate aminotransferase, cytoplasmic: COCCADRAFT_34438; aspartate aminotransferase, mitochondrial: COCCADRAFT_89620.
L-erythro-4-Hydroxyglutamate <=> L-1-Pyrroline-3-hydroxy-5-carboxylate. L-1-Pyrroline-3-hydroxy-5-carboxylate + NAD+ + 2 H2O <=> L-erythro-4-Hydroxyglutamate + NADH + H+ (R04444, EC 1.2.1.88). Catalysed by 1-pyrroline-5-carboxylate dehydrogenase: COCCADRAFT_26668.
L-erythro-4-Hydroxyglutamate <=> L-1-Pyrroline-3-hydroxy-5-carboxylate. L-1-Pyrroline-3-hydroxy-5-carboxylate + NADP+ + 2 H2O <=> L-erythro-4-Hydroxyglutamate + NADPH + H+ (R04445, EC 1.2.1.88). Catalysed by 1-pyrroline-5-carboxylate dehydrogenase: COCCADRAFT_26668.
L-erythro-4-Hydroxyglutamate <=> L-4-Hydroxyglutamate semialdehyde. L-erythro-4-Hydroxyglutamate + NADH + H+ <=> L-4-Hydroxyglutamate semialdehyde + NAD+ + H2O (R05051, EC 1.2.1.88). Catalysed by 1-pyrroline-5-carboxylate dehydrogenase: COCCADRAFT_26668.
L-Serine + Glyoxylate <=> Glycine + Hydroxypyruvate. L-Serine + Pyruvate <=> Hydroxypyruvate + L-Alanine (R00585, EC 2.6.1.51). Catalysed by alanine-glyoxylate transaminase / serine-glyoxylate transaminase / serine-pyruvate transaminase: COCCADRAFT_4842.
Pyridoxine <=> Pyridoxine phosphate. ATP + Pyridoxine <=> ADP + Pyridoxine phosphate (R01909, EC 2.7.1.35). Catalysed by pyridoxine kinase: COCCADRAFT_110999.
Glycine <=> L-Threonine. L-Threonine <=> Glycine + Acetaldehyde (R00751, EC 4.1.2.48). Catalysed by threonine aldolase: COCCADRAFT_30722, COCCADRAFT_63044, COCCADRAFT_93545, COCCADRAFT_97233.
alpha-Aminopropiononitrile <=> Alanine. alpha-Aminopropiononitrile + 2 H2O <=> Alanine + Ammonia (R03542, EC 3.5.5.1). Catalysed by nitrilase: COCCADRAFT_106140, COCCADRAFT_34903, COCCADRAFT_7709, COCCADRAFT_83227.
gamma-Amino-gamma-cyanobutanoate <=> Glutamate. gamma-Amino-gamma-cyanobutanoate + 2 H2O <=> Glutamate + Ammonia (R01887, EC 3.5.5.1). Catalysed by nitrilase: COCCADRAFT_106140, COCCADRAFT_34903, COCCADRAFT_7709, COCCADRAFT_83227.
Pyruvate <=> (S)-Lactate. (S)-Lactate + 2 Ferricytochrome c <=> Pyruvate + 2 Ferrocytochrome c + 2 H+ (R00196, EC 1.1.2.3). Catalysed by L-lactate dehydrogenase (cytochrome): COCCADRAFT_25975, COCCADRAFT_40371, COCCADRAFT_86662, COCCADRAFT_98166.
(S)-Lactate <=> Acetate. (S)-Lactate + Oxygen <=> Acetate + CO2 + H2O (R00319, EC 1.13.12.4). Catalysed by lactate 2-monooxygenase: COCCADRAFT_25134.
Acetate <=> Acetyl-CoA. Acetyl-CoA + H2O <=> CoA + Acetate (R00227, EC 3.1.2.1). Catalysed by acetyl-CoA hydrolase: COCCADRAFT_30135.
Acetate <=> Acetyl adenylate. ATP + Acetate <=> Diphosphate + Acetyl adenylate (R00316, EC 6.2.1.1). Catalysed by acetyl-CoA synthetase: COCCADRAFT_342, COCCADRAFT_4107.
Acetyl adenylate <=> Acetyl-CoA. Acetyl adenylate + CoA <=> AMP + Acetyl-CoA (R00236, EC 6.2.1.1). Catalysed by acetyl-CoA synthetase: COCCADRAFT_342, COCCADRAFT_4107.
Acetaldehyde <=> Acetate. Acetaldehyde + NAD+ + H2O <=> Acetate + NADH + H+ (R00710, EC 1.2.1.3). Catalysed by aldehyde dehydrogenase (NAD+): COCCADRAFT_103662, COCCADRAFT_104402, COCCADRAFT_106502, COCCADRAFT_112171, COCCADRAFT_2153, COCCADRAFT_40769, COCCADRAFT_41438, COCCADRAFT_6211, COCCADRAFT_7575, COCCADRAFT_91077.
Pyruvate <=> (R)-Lactate. (R)-Lactate + 2 Ferricytochrome c <=> Pyruvate + 2 Ferrocytochrome c + 2 H+ (R00197, EC 1.1.2.4). Catalysed by D-lactate dehydrogenase (cytochrome): COCCADRAFT_105195, COCCADRAFT_39256, COCCADRAFT_532, COCCADRAFT_8913.
Acetyl phosphate <=> Acetate. Acetyl phosphate + H2O <=> Acetate + Orthophosphate (R00317, EC 3.6.1.7). Catalysed by acylphosphatase: COCCADRAFT_1781.
Pyruvate <=> Acetyl-CoA. Pyruvate + CoA + NAD+ <=> Acetyl-CoA + CO2 + NADH + H+ (R00209, EC 1.2.1.104). Catalysed by pyruvate dehydrogenase E1 component subunit alpha: COCCADRAFT_34775; pyruvate dehydrogenase E1 component subunit beta: COCCADRAFT_32968; pyruvate dehydrogenase E2 component (dihydrolipoyllysine-residue acetyltransferase): COCCADRAFT_88030.
Pyruvate <=> (S)-Lactate. (S)-Lactate + NAD+ <=> Pyruvate + NADH + H+ (R00703, EC 1.1.1.27). Catalysed by L-lactate dehydrogenase: COCCADRAFT_82556, COCCADRAFT_97125.
Pyruvate <=> L-Cysteine. L-Cysteine + H2O <=> Hydrogen sulfide + Pyruvate + Ammonia (R00782, EC 4.4.1.1, 4.4.1.13). Catalysed by cystathionine gamma-lyase: COCCADRAFT_87704; cysteine-S-conjugate beta-lyase: COCCADRAFT_7411.
L-Cystine <=> Thiocysteine. L-Cystine + H2O <=> Pyruvate + Ammonia + Thiocysteine (R02408, EC 4.4.1.1, 4.4.1.13). Catalysed by cystathionine gamma-lyase: COCCADRAFT_87704; cysteine-S-conjugate beta-lyase: COCCADRAFT_7411.
L-Cysteate <=> 3-Sulfopyruvate. L-Cysteate + 2-Oxoglutarate <=> 3-Sulfopyruvate + L-Glutamate (R02433, EC 2.6.1.1). Catalysed by aspartate aminotransferase, cytoplasmic: COCCADRAFT_34438; aspartate aminotransferase, mitochondrial: COCCADRAFT_89620.
Pyruvate <=> Mercaptopyruvate. Mercaptopyruvate + Thioredoxin <=> Hydrogen sulfide + Pyruvate + Thioredoxin disulfide (R03105, EC 2.8.1.2). Catalysed by thiosulfate/3-mercaptopyruvate sulfurtransferase: COCCADRAFT_577.
3-Sulfinylpyruvate <=> 3-Sulfino-L-alanine. 3-Sulfino-L-alanine + 2-Oxoglutarate <=> 3-Sulfinylpyruvate + L-Glutamate (R02619, EC 2.6.1.1). Catalysed by aspartate aminotransferase, cytoplasmic: COCCADRAFT_34438; aspartate aminotransferase, mitochondrial: COCCADRAFT_89620.
3-Sulfino-L-alanine <=> L-Cysteine. L-Cysteine + Oxygen <=> 3-Sulfino-L-alanine (R00893, EC 1.13.11.20). Catalysed by cysteine dioxygenase: COCCADRAFT_5944.
L-Cysteine + [Enzyme]-cysteine <=> [Enzyme]-S-sulfanylcysteine. [Enzyme]-cysteine + L-Cysteine <=> [Enzyme]-S-sulfanylcysteine + L-Alanine (R07460, EC 2.8.1.7). Catalysed by cysteine desulfurase: COCCADRAFT_92874.
3-Sulfino-L-alanine <=> Hypotaurine. 3-Sulfino-L-alanine <=> Hypotaurine + CO2 (R02466, EC 4.1.1.15). Catalysed by glutamate decarboxylase: COCCADRAFT_9485, COCCADRAFT_9676, COCCADRAFT_98377.
Taurine <=> L-Cysteate. L-Cysteate <=> Taurine + CO2 (R01682, EC 4.1.1.15). Catalysed by glutamate decarboxylase: COCCADRAFT_9485, COCCADRAFT_9676, COCCADRAFT_98377.
Hypotaurine <=> Taurine. Hypotaurine + NADPH + H+ + Oxygen <=> Taurine + NADP+ + H2O (R12959, EC 1.8.1.-). Catalysed by dimethylaniline monooxygenase (N-oxide forming) / hypotaurine monooxygenase: COCCADRAFT_99216.
Pyruvate <=> (R)-Lactate. Pyruvate + (R)-2-Hydroxyglutarate <=> (R)-Lactate + 2-Oxoglutarate (R11593, EC 1.1.99.40). Catalysed by (R)-2-hydroxyglutarate---pyruvate transhydrogenase: COCCADRAFT_5082.
Mercaptopyruvate <=> L-Cysteine. L-Cysteine + 2-Oxoglutarate <=> Mercaptopyruvate + Glutamate (R00896, EC 2.6.1.1). Catalysed by aspartate aminotransferase, cytoplasmic: COCCADRAFT_34438; aspartate aminotransferase, mitochondrial: COCCADRAFT_89620.
Phosphoenolpyruvate <=> Pyruvate. Nucleoside triphosphate + Pyruvate <=> NDP + Phosphoenolpyruvate (R02320, EC 2.7.1.40). Catalysed by pyruvate kinase: COCCADRAFT_4410.
